SRR9222105.asm1 (Gibbons-Lab/2021_microbiome_course_data): Transport, ABC system
Organism: an organism or community that the file does not name
5 reactions and 9 genes.
The model file names no subsystems; reactions are grouped by the subsystem or pathway that their identifiers have in BiGG, VMH, KEGG or MetaCyc, so a group may be only a fragment of its pathway.

1. GABA transport via ABC system  periplasm (4ABUTabcpp)
   4-Aminobutanoate [periplasm] + ATP [cytosol] + H2O [cytosol] -> 4-Aminobutanoate [cytosol] + ADP [cytosol] + H+ [cytosol] + Phosphate [cytosol]
   Genes: k141_61_58

2. L Alaninylglutamate  LalaLglu  transport via ABC system  periplasm (ALAGLUabcpp)
   L-alanine-L-glutamate [periplasm] + ATP [cytosol] + H2O [cytosol] -> L-alanine-L-glutamate [cytosol] + ADP [cytosol] + H+ [cytosol] + Phosphate [cytosol]
   Genes: k141_43_29 and k141_43_30 and k141_43_31 and k141_43_32

3. Carnosine transport via ABC system  periplasm (CARNabcpp)
   ATP [cytosol] + L-Carnosine [periplasm] + H2O [cytosol] -> ADP [cytosol] + L-Carnosine [cytosol] + H+ [cytosol] + Phosphate [cytosol]
   Genes: k141_43_29 and k141_43_30 and k141_43_31 and k141_43_32

4. Phenylacetaldehyde transport via ABC system  periplasm (PACALtabcpp)
   ATP [cytosol] + H2O [cytosol] + Phenylacetaldehyde [periplasm] -> ADP [cytosol] + H+ [cytosol] + Phenylacetaldehyde [cytosol] + Phosphate [cytosol]
   Genes: k141_49_7

5. Urea transport via ABC system (periplasm) (UREAabcpp)
   ATP [cytosol] + H2O [cytosol] + Urea [periplasm] -> ADP [cytosol] + H+ [cytosol] + Phosphate [cytosol] + Urea [cytosol]
   Genes: k141_42_14 and k141_42_15 and k141_42_17
   Rhea 32803, 32804; MetaNetX MNXR105155

Genes: k141_61_58, k141_43_29, k141_43_30, k141_43_31, k141_43_32, k141_49_7, k141_42_14, k141_42_15, k141_42_17